genome6 (anttonalberdi/metadeep): superpathway of N-acetylglucosamine, N-acetylmannosamine and N-acetylneuraminate degradation
Organism: an organism or community that the file does not name
3 reactions and 3 genes.
The model file names no subsystems; reactions are grouped by the subsystem or pathway that their identifiers have in BiGG, VMH, KEGG or MetaCyc, so a group may be only a fragment of its pathway.

- aceneuramate => N-Acetyl-D-mannosamine + pyruvate in the cytosol. N-acetylneuraminate lyase, encoded by NODE_92_length_94975_cov_33.482585_62.
- N-acetyl-D-glucosamine 6-phosphate + H2O => D-glucosamine 6-phosphate + acetate in the cytosol. N-acetylglucosamine-6-phosphate deacetylase, encoded by NODE_36_length_121346_cov_38.786621_57.
- D-glucosamine 6-phosphate + H2O <=> β-D-fructofuranose 6-phosphate + ammonium in the cytosol. glucosamine-6-phosphate deaminase, encoded by NODE_20_length_141765_cov_40.212808_125.

Genes: NODE_92_length_94975_cov_33.482585_62, NODE_36_length_121346_cov_38.786621_57, NODE_20_length_141765_cov_40.212808_125